Fatty acid synthesis in an organism or community that the file does not name
Subsystem of P3_C10 (Mvgnu/glyclact), a genome-scale metabolic model of an organism or community that the file does not name. It holds 4 reactions and 11 genes.
The model file names no subsystems; reactions are grouped by the subsystem or pathway that their identifiers have in BiGG, VMH, KEGG or MetaCyc, so a group may be only a fragment of its pathway.

reaction | equation | compartment | EC | gene rule | PMID
FASC141ACP: Fatty acid biosynthesis (n-C14:1) | Dodecanoyl-ACP (n-C12:0ACP) + 2 H+ + Malonyl-[acyl-carrier protein] + NADPH → Acyl carrier protein + CO2 + H2O + NADP+ + Cis-tetradec-7-enoyl-[acyl-carrier protein] (n-C14:1) | cytosol | - | (DEICAJGL_04042 and DEICAJGL_04703) or (DEICAJGL_03747 and DEICAJGL_04042 and DEICAJGL_04703) | -
KAS13: B-ketoacyl synthetase (octadecanoate) | Acetyl-CoA + 23 H+ + 8 Malonyl CoA + 16 NADPH → 8 CO2 + 9 CoA + 7 H2O + 16 NADP+ + Octadecanoate (n-C18:0) | cytosol | 2.3.1.41 | (DEICAJGL_00227 and DEICAJGL_00818 and DEICAJGL_00819 and DEICAJGL_04069 and DEICAJGL_04671) or (DEICAJGL_00818 and DEICAJGL_00819 and DEICAJGL_01666 and DEICAJGL_04626 and DEICAJGL_04671 and DEICAJGL_04672) | -
KAS17: B-ketoacyl synthetase (n-C18:1) | Acetyl-CoA + 22 H+ + 8 Malonyl CoA + 15 NADPH → 8 CO2 + 9 CoA + 7 H2O + 15 NADP+ + Octadecenoate (n-C18:1) | cytosol | - | (DEICAJGL_00227 and DEICAJGL_00818 and DEICAJGL_00819 and DEICAJGL_04069 and DEICAJGL_04671) or (DEICAJGL_00818 and DEICAJGL_00819 and DEICAJGL_01666 and DEICAJGL_04626 and DEICAJGL_04671 and DEICAJGL_04672) | -
KAS7: B-ketoacyl synthetase (n-C16:1) | Acetyl-CoA + 19 H+ + 7 Malonyl CoA + 13 NADPH → 7 CO2 + 8 CoA + 6 H2O + Hexadecenoate (n-C16:1) + 13 NADP+ | cytosol | - | (DEICAJGL_00227 and DEICAJGL_00818 and DEICAJGL_00819 and DEICAJGL_04069 and DEICAJGL_04671) or (DEICAJGL_00818 and DEICAJGL_00819 and DEICAJGL_01666 and DEICAJGL_04626 and DEICAJGL_04671 and DEICAJGL_04672) | -

Genes: DEICAJGL_04042, DEICAJGL_04703, DEICAJGL_03747, DEICAJGL_00227, DEICAJGL_00818, DEICAJGL_00819, DEICAJGL_04069, DEICAJGL_04671, DEICAJGL_01666, DEICAJGL_04626, DEICAJGL_04672